De Novo Triacylglycerol Biosynthesis TG(22:2(13Z,16Z)/22:5(7Z,10Z,13Z,16Z,19Z)/22:6(4Z,7Z,10Z,13Z,16Z,19Z)) (SMP0025209, PW026084)

Organism: Homo sapiens
Category: Metabolic

Reactions and transport
1. NADH + Dihydroxyacetone phosphate + Hydrogen Ion => NAD + Glycerol 3-phosphate; catalyst: Glycerol-3-phosphate dehydrogenase [NAD(+)], cytoplasmic (GPD1)
2. Docosadienoyl-CoA + Glycerol 3-phosphate => Coenzyme A + LPA(22:2(13Z,16Z)/0:0); catalyst: Glycerol-3-phosphate acyltransferase 1, mitochondrial (GPAM)
3. Clupanodonoyl-CoA + LPA(22:2(13Z,16Z)/0:0) => Coenzyme A + PA(22:2(13Z,16Z)/22:5(7Z,10Z,13Z,16Z,19Z)); catalyst: 1-acyl-sn-glycerol-3-phosphate acyltransferase alpha (AGPAT1)
4. Water + PA(22:2(13Z,16Z)/22:5(7Z,10Z,13Z,16Z,19Z)) => DG(22:2(13Z,16Z)/22:5(7Z,10Z,13Z,16Z,19Z)/0:0) + Phosphate; catalyst: Phosphatidate phosphatase LPIN1 (LPIN1)
5. Docosahexaenoyl-CoA + DG(22:2(13Z,16Z)/22:5(7Z,10Z,13Z,16Z,19Z)/0:0) => Coenzyme A + TG(22:2(13Z,16Z)/22:5(7Z,10Z,13Z,16Z,19Z)/22:6(4Z,7Z,10Z,13Z,16Z,19Z)); catalyst: Diacylglycerol O-acyltransferase 1 (DGAT1)

Linked pathways
Glycolysis via Dihydroxyacetone phosphate

Proteins
Glycerol-3-phosphate acyltransferase 1, mitochondrial (GPAM, Q9HCL2); Glycerol-3-phosphate dehydrogenase [NAD(+)], cytoplasmic (GPD1, P21695); 1-acyl-sn-glycerol-3-phosphate acyltransferase alpha (AGPAT1, Q99943); Diacylglycerol O-acyltransferase 1 (DGAT1, O75907); Phosphatidate phosphatase LPIN1 (LPIN1, Q14693)

Metabolites
Clupanodonoyl-CoA; Coenzyme A; DG(22:2(13Z,16Z)/22:5(7Z,10Z,13Z,16Z,19Z)/0:0); Dihydroxyacetone phosphate; Docosadienoyl-CoA; Docosahexaenoyl-CoA; Glycerol 3-phosphate; Hydrogen Ion; LPA(22:2(13Z,16Z)/0:0); NAD; NADH; PA(22:2(13Z,16Z)/22:5(7Z,10Z,13Z,16Z,19Z)); Phosphate; TG(22:2(13Z,16Z)/22:5(7Z,10Z,13Z,16Z,19Z)/22:6(4Z,7Z,10Z,13Z,16Z,19Z)); Water

Summary
A triglyceride (TG, triacylglycerol, TAG, or triacylglyceride) is an ester derived from glycerol and three fatty acids. Triglycerides are the main constituents of body fat in humans and other animals, as well as vegetable fat. They are also present in the blood to enable the bidirectional transference of adipose fat and blood glucose from the liver, and are a major component of human skin oils. (Wikipedia) De novo biosynthesis of triglycerides is also known as the phosphatidic acid pathway, and it is mainly associated with the liver and adipose tissue. All membrane-localized enzymes are coloured dark green in the image. First, dihydroxyacetone phosphate (or glycerone phosphate) from glycolysis is used by the cytosolic enzyme glycerol-3-phosphate dehydrogenase [NAD(+)] to synthesize sn-glycerol 3-phosphate. Second, the mitochondrial outer membrane enzyme glycerol-3-phosphate acyltransferase esterifies an acyl-group to the sn-1 position of sn-glycerol 3-phosphate to form 1-acyl-sn-glycerol 3-phosphate (lysophosphatidic acid or LPA). The next three steps are localized to the endoplasmic reticulum membrane. The enzyme 1-acyl-sn-glycerol-3-phosphate acyltransferase converts LPA into phosphatidic acid (1,2-diacyl-sn-glycerol 3-phosphate) by esterifying an acyl-group to the sn-2 position of the glycerol backbone. Next, magnesium-dependent phosphatidate phosphatase catalyzes the conversion of phosphatidic acid into diacylglycerol. Last, the enzyme diacylglycerol O-acyltransferase synthesizes triacylglycerol from diacylglycerol and a fatty acyl-CoA.

References
PMID 18238778, PMID 21873652, PMID 16214399, PMID 8944226, PMID 24549054, PMID 7772607, PMID 14702039, PMID 17974005